One subsystem of EbieneusiH348 (maureencarey/paradigm), a genome-scale metabolic model of an organism or community that the file does not name: 45 reactions and 13 genes.
The model file names no subsystems; reactions are grouped by the subsystem or pathway that their identifiers have in BiGG, VMH, KEGG or MetaCyc, so a group may be only a fragment of its pathway.

reaction | equation | compartment | EC | gene rule | PMID
Phosphatidate transport via ABC system (n-C12:0, periplasm) | ATP [cytoplasm] + H2O [cytoplasm] + 1,2-didodecanoyl-sn-glycerol 3-phosphate [cytoplasm] => ADP [cytoplasm] + H+ [cytoplasm] + 1,2-didodecanoyl-sn-glycerol 3-phosphate [extracellular] + Phosphate [cytoplasm] | several | - | EBI_22828-t26_1-p1 or EBI_25274-t26_1-p1 | -
Phosphatidate transport via ABC system (n-C18:0, periplasm) | ATP [cytoplasm] + H2O [cytoplasm] + 1,2-dioctadecanoyl-sn-glycerol 3-phosphate [cytoplasm] => ADP [cytoplasm] + H+ [cytoplasm] + 1,2-dioctadecanoyl-sn-glycerol 3-phosphate [extracellular] + Phosphate [cytoplasm] | several | - | EBI_22828-t26_1-p1 or EBI_25274-t26_1-p1 | -
Phosphatidate transport via ABC system (n-C18:1, periplasm) | ATP [cytoplasm] + H2O [cytoplasm] + 1,2-dioctadec-11-enoyl-sn-glycerol 3-phosphate [cytoplasm] => ADP [cytoplasm] + H+ [cytoplasm] + 1,2-dioctadec-11-enoyl-sn-glycerol 3-phosphate [extracellular] + Phosphate [cytoplasm] | several | - | EBI_22828-t26_1-p1 or EBI_25274-t26_1-p1 | -
Phosphatidylserine transport via ABC system (n-C18:1, periplasm) | ATP [cytoplasm] + H2O [cytoplasm] + Phosphatidylserine (dioctadec-11-enoyl, n-C18:1) [cytoplasm] => ADP [cytoplasm] + H+ [cytoplasm] + Phosphate [cytoplasm] + Phosphatidylserine (dioctadec-11-enoyl, n-C18:1) [extracellular] | several | - | EBI_25274-t26_1-p1 | -
Phosphatidylethanolamine transport via ABC system (n-C12:0, periplasm) | ATP [cytoplasm] + H2O [cytoplasm] + Phosphatidylethanolamine (didodecanoyl, n-C12:0) [cytoplasm] => ADP [cytoplasm] + H+ [cytoplasm] + Phosphatidylethanolamine (didodecanoyl, n-C12:0) [extracellular] + Phosphate [cytoplasm] | several | - | EBI_22828-t26_1-p1 or EBI_25274-t26_1-p1 or EBI_26170-t26_1-p1 | -
Phosphatidylethanolamine transport via ABC system (n-C18:0, periplasm) | ATP [cytoplasm] + H2O [cytoplasm] + Phosphatidylethanolamine (dioctadecanoyl, n-C18:0) [cytoplasm] => ADP [cytoplasm] + H+ [cytoplasm] + Phosphatidylethanolamine (dioctadecanoyl, n-C18:0) [extracellular] + Phosphate [cytoplasm] | several | - | EBI_22828-t26_1-p1 or EBI_25274-t26_1-p1 or EBI_26170-t26_1-p1 | -
Phosphatidylethanolamine transport via ABC system (n-C18:1, periplasm) | ATP [cytoplasm] + H2O [cytoplasm] + Phosphatidylethanolamine (dioctadec-11-enoyl, n-C18:1) [cytoplasm] => ADP [cytoplasm] + H+ [cytoplasm] + Phosphatidylethanolamine (dioctadec-11-enoyl, n-C18:1) [extracellular] + Phosphate [cytoplasm] | several | - | EBI_22828-t26_1-p1 or EBI_25274-t26_1-p1 or EBI_26170-t26_1-p1 | -
Phosphatidylglycerol transport via ABC system (n-C14:1, periplasm) | ATP [cytoplasm] + H2O [cytoplasm] + Phosphatidylglycerol (ditetradec-7-enoyl, n-C14:1) [cytoplasm] => ADP [cytoplasm] + H+ [cytoplasm] + Phosphatidylglycerol (ditetradec-7-enoyl, n-C14:1) [extracellular] + Phosphate [cytoplasm] | several | - | EBI_22828-t26_1-p1 or EBI_25274-t26_1-p1 | -
Phosphatidylglycerol transport via ABC system (n-C18:0, periplasm) | ATP [cytoplasm] + H2O [cytoplasm] + Phosphatidylglycerol (dioctadecanoyl, n-C18:0) [cytoplasm] => ADP [cytoplasm] + H+ [cytoplasm] + Phosphatidylglycerol (dioctadecanoyl, n-C18:0) [extracellular] + Phosphate [cytoplasm] | several | - | EBI_22828-t26_1-p1 or EBI_25274-t26_1-p1 | -
Phosphatidylglycerophosphate transport via ABC system (n-C14:0, periplasm) | ATP [cytoplasm] + H2O [cytoplasm] + Phosphatidylglycerophosphate (ditetradecanoyl, n-C14:0) [cytoplasm] => ADP [cytoplasm] + H+ [cytoplasm] + Phosphatidylglycerophosphate (ditetradecanoyl, n-C14:0) [extracellular] + Phosphate [cytoplasm] | several | - | EBI_22828-t26_1-p1 or EBI_25274-t26_1-p1 | -
Phosphatidylserine transport via ABC system (n-C14:0, periplasm) | ATP [cytoplasm] + H2O [cytoplasm] + Phosphatidylserine (ditetradecanoyl, n-C14:0) [cytoplasm] => ADP [cytoplasm] + H+ [cytoplasm] + Phosphate [cytoplasm] + Phosphatidylserine (ditetradecanoyl, n-C14:0) [extracellular] | several | - | EBI_25274-t26_1-p1 | -
Phosphatidylserine transport via ABC system (n-C18:0, periplasm) | ATP [cytoplasm] + H2O [cytoplasm] + Phosphatidylserine (dioctadecanoyl, n-C18:0) [cytoplasm] => ADP [cytoplasm] + H+ [cytoplasm] + Phosphate [cytoplasm] + Phosphatidylserine (dioctadecanoyl, n-C18:0) [extracellular] | several | - | EBI_25274-t26_1-p1 | -
Aerobactin transport via ABC system (periplasm) | Aerobactin [extracellular] + ATP [cytoplasm] + H2O [cytoplasm] => ADP [cytoplasm] + Aerobactin [cytoplasm] + H+ [cytoplasm] + Phosphate [cytoplasm] | several | - | EBI_23705-t26_1-p1 or EBI_25088-t26_1-p1 | -
Phosphatidylserine transport via ABC system (n-C12:0, periplasm) | ATP [cytoplasm] + H2O [cytoplasm] + Phosphatidylserine (didodecanoyl, n-C12:0) [cytoplasm] => ADP [cytoplasm] + H+ [cytoplasm] + Phosphate [cytoplasm] + Phosphatidylserine (didodecanoyl, n-C12:0) [extracellular] | several | - | EBI_25274-t26_1-p1 | -
Phosphatidylserine transport via ABC system (n-C16:0, periplasm) | ATP [cytoplasm] + H2O [cytoplasm] + Phosphatidylserine (dihexadecanoyl, n-C16:0) [cytoplasm] => ADP [cytoplasm] + H+ [cytoplasm] + Phosphate [cytoplasm] + Phosphatidylserine (dihexadecanoyl, n-C16:0) [extracellular] | several | - | EBI_25274-t26_1-p1 | -
Phosphatidate transport via ABC system (n-C14:0, periplasm) | ATP [cytoplasm] + H2O [cytoplasm] + 1,2-ditetradecanoyl-sn-glycerol 3-phosphate [cytoplasm] => ADP [cytoplasm] + H+ [cytoplasm] + 1,2-ditetradecanoyl-sn-glycerol 3-phosphate [extracellular] + Phosphate [cytoplasm] | several | - | EBI_22828-t26_1-p1 or EBI_25274-t26_1-p1 | -
Phosphatidate transport via ABC system (n-C16:0, periplasm) | ATP [cytoplasm] + H2O [cytoplasm] + 1,2-dihexadecanoyl-sn-glycerol 3-phosphate [cytoplasm] => ADP [cytoplasm] + H+ [cytoplasm] + 1,2-dihexadecanoyl-sn-glycerol 3-phosphate [extracellular] + Phosphate [cytoplasm] | several | - | EBI_22828-t26_1-p1 or EBI_25274-t26_1-p1 | -
Phosphatidylserine transport via ABC system (n-C16:1, periplasm) | ATP [cytoplasm] + H2O [cytoplasm] + Phosphatidylserine (dihexadec-9-enoyl, n-C16:1) [cytoplasm] => ADP [cytoplasm] + H+ [cytoplasm] + Phosphate [cytoplasm] + Phosphatidylserine (dihexadec-9-enoyl, n-C16:1) [extracellular] | several | - | EBI_25274-t26_1-p1 | -
Phosphatidylethanolamine transport via ABC system (n-C14:0, periplasm) | ATP [cytoplasm] + H2O [cytoplasm] + Phosphatidylethanolamine (ditetradecanoyl, n-C14:0) [cytoplasm] => ADP [cytoplasm] + H+ [cytoplasm] + Phosphatidylethanolamine (ditetradecanoyl, n-C14:0) [extracellular] + Phosphate [cytoplasm] | several | - | EBI_22828-t26_1-p1 or EBI_25274-t26_1-p1 | -
Phosphatidylethanolamine transport via ABC system (n-C16:0, periplasm) | ATP [cytoplasm] + H2O [cytoplasm] + Phosphatidylethanolamine (dihexadecanoyl, n-C16:0) [cytoplasm] => ADP [cytoplasm] + H+ [cytoplasm] + Phosphatidylethanolamine (dihexadecanoyl, n-C16:0) [extracellular] + Phosphate [cytoplasm] | several | - | EBI_22828-t26_1-p1 or EBI_25274-t26_1-p1 or EBI_26170-t26_1-p1 | -
Phosphatidylglycerol transport via ABC system (n-C16:0, periplasm) | ATP [cytoplasm] + H2O [cytoplasm] + Phosphatidylglycerol (dihexadecanoyl, n-C16:0) [cytoplasm] => ADP [cytoplasm] + H+ [cytoplasm] + Phosphatidylglycerol (dihexadecanoyl, n-C16:0) [extracellular] + Phosphate [cytoplasm] | several | - | EBI_22828-t26_1-p1 or EBI_25274-t26_1-p1 | -
Phosphatidylethanolamine transport via ABC system (n-C16:1, periplasm) | ATP [cytoplasm] + H2O [cytoplasm] + Phosphatidylethanolamine (dihexadec-9enoyl, n-C16:1) [cytoplasm] => ADP [cytoplasm] + H+ [cytoplasm] + Phosphatidylethanolamine (dihexadec-9enoyl, n-C16:1) [extracellular] + Phosphate [cytoplasm] | several | - | EBI_22828-t26_1-p1 or EBI_25274-t26_1-p1 or EBI_26170-t26_1-p1 | -
Phosphatidylglycerophosphate transport via ABC system (n-C12:0, periplasm) | ATP [cytoplasm] + H2O [cytoplasm] + Phosphatidylglycerophosphate (didodecanoyl, n-C12:0) [cytoplasm] => ADP [cytoplasm] + H+ [cytoplasm] + Phosphatidylglycerophosphate (didodecanoyl, n-C12:0) [extracellular] + Phosphate [cytoplasm] | several | - | EBI_22828-t26_1-p1 or EBI_25274-t26_1-p1 or EBI_26170-t26_1-p1 | -
Phosphatidylglycerol transport via ABC system (n-C12:0, periplasm) | ATP [cytoplasm] + H2O [cytoplasm] + Phosphatidylglycerol (didodecanoyl, n-C12:0) [cytoplasm] => ADP [cytoplasm] + H+ [cytoplasm] + Phosphatidylglycerol (didodecanoyl, n-C12:0) [extracellular] + Phosphate [cytoplasm] | several | - | EBI_22828-t26_1-p1 or EBI_25274-t26_1-p1 | -
Phosphatidylglycerophosphate transport via ABC system (n-C14:1, periplasm) | ATP [cytoplasm] + H2O [cytoplasm] + Phosphatidylglycerophosphate (ditetradec-7-enoyl, n-C14:1) [cytoplasm] => ADP [cytoplasm] + H+ [cytoplasm] + Phosphatidylglycerophosphate (ditetradec-7-enoyl, n-C14:1) [extracellular] + Phosphate [cytoplasm] | several | - | EBI_22828-t26_1-p1 or EBI_25274-t26_1-p1 | -
Phosphatidylglycerol transport via ABC system (n-C14:0, periplasm) | ATP [cytoplasm] + H2O [cytoplasm] + Phosphatidylglycerol (ditetradecanoyl, n-C14:0) [cytoplasm] => ADP [cytoplasm] + H+ [cytoplasm] + Phosphatidylglycerol (ditetradecanoyl, n-C14:0) [extracellular] + Phosphate [cytoplasm] | several | - | EBI_22828-t26_1-p1 or EBI_25274-t26_1-p1 | -
Phosphatidylglycerol transport via ABC system (n-C18:1, periplasm) | ATP [cytoplasm] + H2O [cytoplasm] + Phosphatidylglycerol (dioctadec-11-enoyl, n-C18:1) [cytoplasm] => ADP [cytoplasm] + H+ [cytoplasm] + Phosphatidylglycerol (dioctadec-11-enoyl, n-C18:1) [extracellular] + Phosphate [cytoplasm] | several | - | EBI_22828-t26_1-p1 or EBI_25274-t26_1-p1 | -
Sulfoacetate transport via ABC system (periplasm) | ATP [cytoplasm] + H2O [cytoplasm] + Sulfoacetate [extracellular] => ADP [cytoplasm] + H+ [cytoplasm] + Phosphate [cytoplasm] + Sulfoacetate [cytoplasm] | several | - | EBI_23543-t26_1-p1 or EBI_24721-t26_1-p1 or EBI_27332-t26_1-p1 | -
Phosphatidylglycerophosphate transport via ABC system (n-C16:1, periplasm) | ATP [cytoplasm] + H2O [cytoplasm] + Phosphatidylglycerophosphate (dihexadec-9-enoyl, n-C16:1) [cytoplasm] => ADP [cytoplasm] + H+ [cytoplasm] + Phosphatidylglycerophosphate (dihexadec-9-enoyl, n-C16:1) [extracellular] + Phosphate [cytoplasm] | several | - | EBI_22828-t26_1-p1 or EBI_25274-t26_1-p1 or EBI_26170-t26_1-p1 | -
Phosphatidylglycerophosphate transport via ABC system (n-C18:0, periplasm) | ATP [cytoplasm] + H2O [cytoplasm] + Phosphatidylglycerophosphate (dioctadecanoyl, n-C18:0) [cytoplasm] => ADP [cytoplasm] + H+ [cytoplasm] + Phosphatidylglycerophosphate (dioctadecanoyl, n-C18:0) [extracellular] + Phosphate [cytoplasm] | several | - | EBI_22828-t26_1-p1 or EBI_25274-t26_1-p1 or EBI_26170-t26_1-p1 | -
Butanesulfonate transport via ABC system (periplasm) | ATP [cytoplasm] + Butanesulfonate [extracellular] + H2O [cytoplasm] => ADP [cytoplasm] + Butanesulfonate [cytoplasm] + H+ [cytoplasm] + Phosphate [cytoplasm] | several | - | EBI_22182-t26_1-p1 or EBI_23543-t26_1-p1 or EBI_24721-t26_1-p1 or EBI_24722-t26_1-p1 or EBI_27294-t26_1-p1 or EBI_27332-t26_1-p1 | -
KDO(2)-lipid IV A transport via ABC system (periplasm) | ATP [cytoplasm] + H2O [cytoplasm] + KDO(2)-lipid IV(A) [cytoplasm] => ADP [cytoplasm] + H+ [cytoplasm] + KDO(2)-lipid IV(A) [extracellular] + Phosphate [cytoplasm] | several | - | EBI_22828-t26_1-p1 or EBI_25274-t26_1-p1 | -
Salmochelin S4 transport via ABC system periplasm | ATP [cytoplasm] + H2O [cytoplasm] + Salmochelin-S4 [cytoplasm] => ADP [cytoplasm] + H+ [cytoplasm] + Phosphate [cytoplasm] + Salmochelin-S4 [extracellular] | several | - | EBI_22496-t26_1-p1 or EBI_27106-t26_1-p1 | -
Phosphatidate transport via ABC system (n-C16:1, periplasm) | ATP [cytoplasm] + H2O [cytoplasm] + 1,2-dihexadec-9-enoyl-sn-glycerol 3-phosphate [cytoplasm] => ADP [cytoplasm] + H+ [cytoplasm] + 1,2-dihexadec-9-enoyl-sn-glycerol 3-phosphate [extracellular] + Phosphate [cytoplasm] | several | - | EBI_22828-t26_1-p1 or EBI_25274-t26_1-p1 | -
Phosphatidylethanolamine transport via ABC system (n-C14:1, periplasm) | ATP [cytoplasm] + H2O [cytoplasm] + Phosphatidylethanolamine (ditetradec-7-enoyl, n-C14:1) [cytoplasm] => ADP [cytoplasm] + H+ [cytoplasm] + Phosphatidylethanolamine (ditetradec-7-enoyl, n-C14:1) [extracellular] + Phosphate [cytoplasm] | several | - | EBI_22828-t26_1-p1 or EBI_25274-t26_1-p1 | -
Phosphatidylglycerol transport via ABC system (n-C16:1, periplasm) | ATP [cytoplasm] + H2O [cytoplasm] + Phosphatidylglycerol (dihexadec-9-enoyl, n-C16:1) [cytoplasm] => ADP [cytoplasm] + H+ [cytoplasm] + Phosphatidylglycerol (dihexadec-9-enoyl, n-C16:1) [extracellular] + Phosphate [cytoplasm] | several | - | EBI_22828-t26_1-p1 or EBI_25274-t26_1-p1 | -
Coprogen transport via ABC system (periplasm) | ATP [cytoplasm] + Coprogen [extracellular] + H2O [cytoplasm] => ADP [cytoplasm] + Coprogen [cytoplasm] + H+ [cytoplasm] + Phosphate [cytoplasm] | several | - | EBI_23705-t26_1-p1 or EBI_25088-t26_1-p1 | -
Phosphatidylglycerophosphate transport via ABC system (n-C16:0, periplasm) | ATP [cytoplasm] + H2O [cytoplasm] + Phosphatidylglycerophosphate (dihexadecanoyl, n-C16:0) [cytoplasm] => ADP [cytoplasm] + H+ [cytoplasm] + Phosphatidylglycerophosphate (dihexadecanoyl, n-C16:0) [extracellular] + Phosphate [cytoplasm] | several | - | EBI_22828-t26_1-p1 or EBI_25274-t26_1-p1 or EBI_26170-t26_1-p1 | -
D-carnitine transport via ABC system (periplasm) | ATP [cytoplasm] + D-Carnitine [extracellular] + H2O [cytoplasm] => ADP [cytoplasm] + D-Carnitine [cytoplasm] + H+ [cytoplasm] + Phosphate [cytoplasm] | several | - | EBI_27332-t26_1-p1 | -
Phosphatidylglycerophosphate transport via ABC system (n-C18:1, periplasm) | ATP [cytoplasm] + H2O [cytoplasm] + Phosphatidylglycerophosphate (dioctadec-11-enoyl, n-C18:1) [cytoplasm] => ADP [cytoplasm] + H+ [cytoplasm] + Phosphatidylglycerophosphate (dioctadec-11-enoyl, n-C18:1) [extracellular] + Phosphate [cytoplasm] | several | - | EBI_22828-t26_1-p1 or EBI_25274-t26_1-p1 or EBI_26170-t26_1-p1 | -
Ethanesulfonate transport via ABC system (periplasm) | ATP [cytoplasm] + Ethanesulfonate [extracellular] + H2O [cytoplasm] => ADP [cytoplasm] + Ethanesulfonate [cytoplasm] + H+ [cytoplasm] + Phosphate [cytoplasm] | several | - | EBI_23543-t26_1-p1 or EBI_24721-t26_1-p1 or EBI_24722-t26_1-p1 or EBI_27332-t26_1-p1 | -
Isethionate transport via ABC system (periplasm) | ATP [cytoplasm] + H2O [cytoplasm] + Isethionic acid [extracellular] => ADP [cytoplasm] + H+ [cytoplasm] + Isethionic acid [cytoplasm] + Phosphate [cytoplasm] | several | - | EBI_22182-t26_1-p1 or EBI_23543-t26_1-p1 or EBI_24721-t26_1-p1 or EBI_24722-t26_1-p1 or EBI_27294-t26_1-p1 or EBI_27332-t26_1-p1 | -
Phosphatidate transport via ABC system (n-C14:1, periplasm) | ATP [cytoplasm] + H2O [cytoplasm] + 1,2-ditetradec-7-enoyl-sn-glycerol 3-phosphate [cytoplasm] => ADP [cytoplasm] + H+ [cytoplasm] + 1,2-ditetradec-7-enoyl-sn-glycerol 3-phosphate [extracellular] + Phosphate [cytoplasm] | several | - | EBI_22828-t26_1-p1 or EBI_25274-t26_1-p1 | -
Enterochelin transport2 via ABC system periplasm | ATP [cytoplasm] + Enterochelin [cytoplasm] + H2O [cytoplasm] => ADP [cytoplasm] + Enterochelin [extracellular] + H+ [cytoplasm] + Phosphate [cytoplasm] | several | - | EBI_22496-t26_1-p1 or EBI_27106-t26_1-p1 | -
Phosphatidylserine transport via ABC system (n-C14:1, periplasm) | ATP [cytoplasm] + H2O [cytoplasm] + Phosphatidylserine (ditetradec-7-enoyl, n-C14:1) [cytoplasm] => ADP [cytoplasm] + H+ [cytoplasm] + Phosphate [cytoplasm] + Phosphatidylserine (ditetradec-7-enoyl, n-C14:1) [extracellular] | several | - | EBI_25274-t26_1-p1 | -

Genes: EBI_22828-t26_1-p1, EBI_25274-t26_1-p1, EBI_26170-t26_1-p1, EBI_23705-t26_1-p1, EBI_25088-t26_1-p1, EBI_23543-t26_1-p1, EBI_24721-t26_1-p1, EBI_27332-t26_1-p1, EBI_22182-t26_1-p1, EBI_24722-t26_1-p1, EBI_27294-t26_1-p1, EBI_22496-t26_1-p1, EBI_27106-t26_1-p1

Subsystem: Transport, Inner Membrane